Amino Sugar and Nucleotide Sugar Metabolism III (SMP0426346)

Organism: Fusobacterium nucleatum subsp. nucleatum ATCC 25586
Category: Metabolite Pathway / Metabolic
Propagated by homology from SMP0000914

Description
The synthesis of amino sugars and nucleotide sugars starts with the phosphorylation of N-Acetylmuramic acid (MurNac) through its transport from the periplasmic space to the cytoplasm. Once in the cytoplasm, MurNac and water undergo a reversible reaction catalyzed by N-acetylmuramic acid 6-phosphate etherase, producing a D-lactic acid and N-Acetyl-D-Glucosamine 6-phosphate. This latter compound can also be introduced into the cytoplasm through a phosphorylating PTS permase in the inner membrane that allows for the transport of N-Acetyl-D-glucosamine from the periplasmic space. N-Acetyl-D-Glucosamine 6-phosphate can also be obtained from chitin dependent reactions. Chitin is hydrated through a bifunctional chitinase to produce chitobiose. This in turn gets hydrated by a beta-hexosaminidase to produce N-acetyl-D-glucosamine. The latter undergoes an atp dependent phosphorylation leading to the production of N-Acetyl-D-Glucosamine 6-phosphate. N-Acetyl-D-Glucosamine 6-phosphate is then be deacetylated in order to produce Glucosamine 6-phosphate through a N-acetylglucosamine-6-phosphate deacetylase. This compound can either be isomerized or deaminated into Beta-D-fructofuranose 6-phosphate through a glucosamine-fructose-6-phosphate aminotransferase and a glucosamine-6-phosphate deaminase respectively. Glucosamine 6-phosphate undergoes a reversible reaction to glucosamine 1 phosphate through a phosphoglucosamine mutase. This compound is then acetylated through a bifunctional protein glmU to produce a N-Acetyl glucosamine 1-phosphate. N-Acetyl glucosamine 1-phosphate enters the nucleotide sugar synthesis by reacting with UTP and hydrogen ion through a bifunctional protein glmU releasing pyrophosphate and a Uridine diphosphate-N-acetylglucosamine.This compound can either be isomerized into a UDP-N-acetyl-D-mannosamine or undergo a reaction with phosphoenolpyruvic acid through UDP-N-acetylglucosamine 1-carboxyvinyltransferase releasing a phosphate and a UDP-N-Acetyl-alpha-D-glucosamine-enolpyruvate. UDP-N-acetyl-D-mannosamine undergoes a NAD dependent dehydrogenation through a UDP-N-acetyl-D-mannosamine dehydrogenase, releasing NADH, a hydrogen ion and a UDP-N-Acetyl-alpha-D-mannosaminuronate, This compound is then used in the production of enterobacterial common antigens. UDP-N-Acetyl-alpha-D-glucosamine-enolpyruvate is reduced through a NADPH dependent UDP-N-acetylenolpyruvoylglucosamine reductase, releasing a NADP and a UDP-N-acetyl-alpha-D-muramate. This compound is involved in the D-glutamine and D-glutamate metabolism.